Cell Envelope Biosynthesis in an organism or community that the file does not name
Subsystem of SRR9222406.asm1 (Gibbons-Lab/2021_microbiome_course_data), a genome-scale metabolic model of an organism or community that the file does not name. It holds 44 reactions and 43 genes.
The model file names no subsystems; reactions are grouped by the subsystem or pathway that their identifiers have in BiGG, VMH, KEGG or MetaCyc, so a group may be only a fragment of its pathway.

1. 3-hydroxyacyl-[acyl-carrier-protein] dehydratase (n-C8:0) (3HAD80), EC 2.3.1.-, 2.3.1.85, 2.3.1.86, 4.2.1.58, 4.2.1.59, 4.2.1.61
   (R)-3-Hydroxyoctanoyl-[acyl-carrier protein] → H2O + Trans-Oct-2-enoyl-[acyl-carrier protein]  (cytosol)
   Genes: k141_478_43 or k141_683_28 or k141_683_37

2. Enoyl-[acyl-carrier-protein] reductase (NADH) (n-C8:0) (EAR80x), EC 2.3.1.-
   H+ + NADH + Trans-Oct-2-enoyl-[acyl-carrier protein] → NAD+ + Octanoyl-ACP (n-C8:0ACP)  (cytosol)
   Genes: k141_683_33

3. Fatty-acyl-ACP hydrolase (FA80ACPHi), EC 3.1.2.21
   H2O + Octanoyl-ACP (n-C8:0ACP) → Acyl carrier protein + H+ + Octanoate (n-C8:0)  (cytosol)

4. Acyl-[acyl-carrier-protein] synthetase  (n-C14:1) (AACPS2), EC 6.2.1.20
   Acyl carrier protein + ATP + Tetradecenoate (n-C14:1) → AMP + Diphosphate + Cis-tetradec-7-enoyl-[acyl-carrier protein] (n-C14:1)  (cytosol)
   Genes: k141_672_16 or k141_696_94 or k141_824_21 or (k141_696_94 and k141_824_21)

5. Acyl-[acyl-carrier-protein] synthetase  (n-C16:1) (AACPS4)
   Acyl carrier protein + ATP + Hexadecenoate (n-C16:1) → AMP + Cis-hexadec-9-enoyl-[acyl-carrier protein] (n-C16:1) + Diphosphate  (cytosol)
   Genes: k141_672_16 or k141_696_94 or k141_824_21 or (k141_696_94 and k141_824_21)

6. Acyl-[acyl-carrier-protein] synthetase  (n-C12:0) (AACPS7), EC 6.2.1.
   Acyl carrier protein + ATP + Dodecanoate (n-C12:0) → AMP + Dodecanoyl-ACP (n-C12:0ACP) + Diphosphate  (cytosol)
   Genes: k141_672_16 or k141_696_94 or k141_824_21 or (k141_696_94 and k141_824_21)

7. Acyl-[acyl-carrier-protein] synthetase  (n-C8:0) (AACPS9), EC 6.2.1.
   Acyl carrier protein + ATP + Octanoate (n-C8:0) → AMP + Octanoyl-ACP (n-C8:0ACP) + Diphosphate  (cytosol)
   Genes: k141_672_16 or k141_696_94 or k141_824_21 or (k141_696_94 and k141_824_21)

8. D-alanine-D-alanine ligase (reversible) (ALAALAr), EC 6.3.2.4
   2 D-Alanine + ATP ⇌ ADP + D-Alanyl-D-alanine + H+ + Phosphate  (cytosol)
   Genes: k141_370_36 or k141_47_12

9. UDP-N-acetylmuramoyl-L-alanyl-D-glutamyl-meso-2,6-diaminopimeloyl-D-alanyl-D-alanine synthetase (UGMDDS), EC 6.3.2.10
   D-Alanyl-D-alanine + ATP + UDP-N-acetylmuramoyl-L-alanyl-D-gamma-glutamyl-meso-2,6-diaminopimelate → ADP + H+ + Phosphate + UDP-N-acetylmuramoyl-L-alanyl-D-glutamyl-meso-2,6-diaminopimeloyl-D-alanyl-D-alanine  (cytosol)
   Genes: k141_132_4 or k141_691_42

10. Phospho-N-acetylmuramoyl-pentapeptide-transferase (meso-2,6-diaminopimelate) (PAPPT3), EC 2.7.8.13
   Undecaprenyl phosphate + UDP-N-acetylmuramoyl-L-alanyl-D-glutamyl-meso-2,6-diaminopimeloyl-D-alanyl-D-alanine → Undecaprenyl-diphospho-N-acetylmuramoyl-L-alanyl-D-glutamyl-meso-2,6-diaminopimeloyl-D-alanyl-D-alanine + UMP  (cytosol)
   Genes: k141_182_105 or k141_370_212

11. UDP-N-acetylglucosamine-N-acetylmuramyl-(pentapeptide)pyrophosphoryl-undecaprenol N-acetylglucosamine transferase (UAGPT3), EC 2.4.1.227
   UDP-N-acetyl-D-glucosamine + Undecaprenyl-diphospho-N-acetylmuramoyl-L-alanyl-D-glutamyl-meso-2,6-diaminopimeloyl-D-alanyl-D-alanine → H+ + Undecaprenyl-diphospho-N-acetylmuramoyl-(N-acetylglucosamine)-L-ala-D-glu-meso-2,6-diaminopimeloyl-D-ala-D-ala + UDP  (cytosol)
   Genes: k141_182_107 or k141_370_215

12. Fatty-acid-CoA ligase (decanoate transport via vectoral Co-A coupling) (FACOAL100t2pp)
   ATP [cytosol] + CoA [cytosol] + Decanoate (n-C10:0) [periplasm] + H+ [periplasm] → AMP [cytosol] + Decanoyl-CoA (n-C10:0CoA) [cytosol] + H+ [cytosol] + Diphosphate [cytosol]
   Genes: k141_478_197 or k141_672_16 or k141_696_37 or k141_824_21

13. Fatty-acid-CoA thioesterase (decanoate) (FACOAE100), EC 3.1.2.2
   Decanoyl-CoA (n-C10:0CoA) + H2O → CoA + Decanoate (n-C10:0) + H+  (cytosol)

14. Fatty-acid-CoA ligase (dodecanoate transport via vectoral Co-A coupling) (FACOAL120t2pp)
   ATP [cytosol] + CoA [cytosol] + Dodecanoate (n-C12:0) [periplasm] + H+ [periplasm] → AMP [cytosol] + Dodecanoyl-CoA (n-C12:0CoA) [cytosol] + H+ [cytosol] + Diphosphate [cytosol]
   Genes: k141_478_197 or k141_672_16 or k141_696_37 or k141_824_21

15. Fatty-acid-CoA thioesterase (dodecanoate) (FACOAE120), EC 3.1.2.2
   Dodecanoyl-CoA (n-C12:0CoA) + H2O → CoA + Dodecanoate (n-C12:0) + H+  (cytosol)

16. Fatty-acid-CoA ligase (tetradecanoate transport via vectoral Co-A coupling) (FACOAL140t2pp)
   ATP [cytosol] + CoA [cytosol] + H+ [periplasm] + Tetradecanoate (n-C14:0) [periplasm] → AMP [cytosol] + H+ [cytosol] + Diphosphate [cytosol] + Tetradecanoyl-CoA (n-C14:0CoA) [cytosol]
   Genes: k141_478_197 or k141_672_16 or k141_696_37 or k141_824_21

17. Fatty-acid-CoA thioesterase (tetradecanoate) (FACOAE140), EC 3.1.2.2
   H2O + Tetradecanoyl-CoA (n-C14:0CoA) → CoA + H+ + Tetradecanoate (n-C14:0)  (cytosol)

18. Fatty-acid-CoA ligase (tetradecenoate transport via vectoral Co-A coupling) (FACOAL141t2pp)
   ATP [cytosol] + CoA [cytosol] + H+ [periplasm] + Tetradecenoate (n-C14:1) [periplasm] → AMP [cytosol] + H+ [cytosol] + Diphosphate [cytosol] + Tetradecenoyl-CoA (n-C14:1CoA) [cytosol]
   Genes: k141_478_197 or k141_672_16 or k141_696_37 or k141_824_21

19. Fatty-acid-CoA thioesterase (tetradecenoate) (FACOAE141)
   H2O + Tetradecenoyl-CoA (n-C14:1CoA) → CoA + H+ + Tetradecenoate (n-C14:1)  (cytosol)

20. Fatty-acid-CoA ligase (hexadecanoate transport via vectoral Co-A coupling) (FACOAL160t2pp)
   ATP [cytosol] + CoA [cytosol] + H+ [periplasm] + Hexadecanoate (n-C16:0) [periplasm] → AMP [cytosol] + H+ [cytosol] + Palmitoyl-CoA (n-C16:0CoA) [cytosol] + Diphosphate [cytosol]
   Genes: k141_478_197 or k141_672_16 or k141_696_37 or k141_824_21

21. Fatty-acid-CoA thioesterase (hexadecanoate) (FACOAE160), EC 3.1.2.2, 3.1.2.22
   H2O + Palmitoyl-CoA (n-C16:0CoA) → CoA + H+ + Hexadecanoate (n-C16:0)  (cytosol)

22. Fatty-acid-CoA ligase (hexadecenoate transport via vectoral Co-A coupling) (FACOAL161t2pp)
   ATP [cytosol] + CoA [cytosol] + H+ [periplasm] + Hexadecenoate (n-C16:1) [periplasm] → AMP [cytosol] + H+ [cytosol] + Hexadecenoyl-CoA (n-C16:1CoA) [cytosol] + Diphosphate [cytosol]
   Genes: k141_478_197 or k141_672_16 or k141_696_37 or k141_824_21

23. Fatty-acid-CoA thioesterase (hexadecenoate) (FACOAE161)
   H2O + Hexadecenoyl-CoA (n-C16:1CoA) → CoA + H+ + Hexadecenoate (n-C16:1)  (cytosol)

24. Fatty-acid-CoA ligase (octadecanoate transport via vectoral Co-A coupling) (FACOAL180t2pp)
   ATP [cytosol] + CoA [cytosol] + H+ [periplasm] + Octadecanoate (n-C18:0) [periplasm] → AMP [cytosol] + H+ [cytosol] + Diphosphate [cytosol] + Stearoyl-CoA (n-C18:0CoA) [cytosol]
   Genes: k141_478_197 or k141_672_16 or k141_696_37 or k141_824_21

25. Fatty-acid-CoA thioesterase (octadecanoate) (FACOAE180), EC 3.1.2.2
   H2O + Stearoyl-CoA (n-C18:0CoA) → CoA + H+ + Octadecanoate (n-C18:0)  (cytosol)

26. Fatty-acid-CoA ligase (octadecenoate transport via vectoral Co-A coupling) (FACOAL181t2pp)
   ATP [cytosol] + CoA [cytosol] + H+ [periplasm] + Octadecenoate (n-C18:1) [periplasm] → AMP [cytosol] + H+ [cytosol] + Octadecenoyl-CoA (n-C18:1CoA) [cytosol] + Diphosphate [cytosol]
   Genes: k141_478_197 or k141_672_16 or k141_696_37 or k141_824_21

27. Fatty-acid-CoA ligase (hexanoate transport via vectoral Co-A coupling) (FACOAL60t2pp)
   ATP [cytosol] + CoA [cytosol] + H+ [periplasm] + Hexanoate (n-C6:0) [periplasm] → AMP [cytosol] + H+ [cytosol] + Hexanoyl-CoA (n-C6:0CoA) [cytosol] + Diphosphate [cytosol]
   Genes: k141_478_197 or k141_672_16 or k141_696_37 or k141_824_21

28. Fatty-acid-CoA thioesterase (hexanoate) (FACOAE60)
   H2O + Hexanoyl-CoA (n-C6:0CoA) → CoA + H+ + Hexanoate (n-C6:0)  (cytosol)

29. Fatty-acid-CoA ligase (octanoate transport via vectoral Co-A coupling) (FACOAL80t2pp)
   ATP [cytosol] + CoA [cytosol] + H+ [periplasm] + Octanoate (n-C8:0) [periplasm] → AMP [cytosol] + H+ [cytosol] + Octanoyl-CoA (n-C8:0CoA) [cytosol] + Diphosphate [cytosol]
   Genes: k141_478_197 or k141_672_16 or k141_696_37 or k141_824_21

30. Glucosamine-1-phosphate N-acetyltransferase (G1PACT), EC 2.3.1.157, 2.3.1.4
   Acetyl-CoA + D-Glucosamine 1-phosphate → N-Acetyl-D-glucosamine 1-phosphate + CoA + H+  (cytosol)
   Genes: k141_478_168 or k141_686_26

31. UDP-N-acetylglucosamine diphosphorylase (UAGDP), EC 2.7.7.23
   N-Acetyl-D-glucosamine 1-phosphate + H+ + UTP → Diphosphate + UDP-N-acetyl-D-glucosamine  (cytosol)
   Genes: k141_478_168 or k141_686_26

32. UDP-N-acetylglucosamine 1-carboxyvinyltransferase (UAGCVT), EC 2.5.1.7
   Phosphoenolpyruvate + UDP-N-acetyl-D-glucosamine → Phosphate + UDP-N-acetyl-3-O-(1-carboxyvinyl)-D-glucosamine  (cytosol)
   Genes: k141_132_1

33. UDP-N-acetylenolpyruvoylglucosamine reductase (UAPGR), EC 1.3.1.98
   H+ + NADPH + UDP-N-acetyl-3-O-(1-carboxyvinyl)-D-glucosamine → NADP+ + UDP-N-acetylmuramate  (cytosol)
   Genes: k141_373_34 or k141_432_354

34. UDP-N-acetylmuramoyl-L-alanine synthetase (UAMAS), EC 6.3.2.8
   L-Alanine + ATP + UDP-N-acetylmuramate → ADP + H+ + Phosphate + UDP-N-acetylmuramoyl-L-alanine  (cytosol)
   Genes: k141_370_216 or k141_42_20

35. UDP-N-acetylmuramoyl-L-alanyl-D-glutamate synthetase (UAMAGS), EC 6.3.2.9
   ATP + D-Glutamate + UDP-N-acetylmuramoyl-L-alanine → ADP + H+ + Phosphate + UDP-N-acetylmuramoyl-L-alanyl-D-glutamate  (cytosol)
   Genes: k141_182_106 or k141_370_213

36. UDP-N-acetylmuramoyl-L-alanyl-D-glutamyl-meso-2,6-diaminopimelate synthetase (UAAGDS), EC 6.3.2.13
   Meso-2,6-Diaminoheptanedioate + ATP + UDP-N-acetylmuramoyl-L-alanyl-D-glutamate → ADP + H+ + Phosphate + UDP-N-acetylmuramoyl-L-alanyl-D-gamma-glutamyl-meso-2,6-diaminopimelate  (cytosol)
   Genes: k141_101_20 or k141_370_211

37. UTP-glucose-1-phosphate uridylyltransferase (irreversible) (GALUi), EC 2.7.7.64, 2.7.7.9
   D-Glucose 1-phosphate + H+ + UTP → Diphosphate + UDPglucose  (cytosol)
   Genes: k141_101_117 or k141_779_22

38. Glutamine-fructose-6-phosphate transaminase (GF6PTA), EC 2.6.1.16
   D-Fructose 6-phosphate + L-Glutamine → D-Glucosamine 6-phosphate + L-Glutamate  (cytosol)
   Genes: k141_74_73

39. Phosphoglucosamine mutase (PGAMT), EC 5.4.2.10
   D-Glucosamine 1-phosphate ⇌ D-Glucosamine 6-phosphate  (cytosol)
   Genes: k141_243_135 or k141_373_38

40. Glutamate racemase (GLUR), EC 5.1.1.3
   D-Glutamate ⇌ L-Glutamate  (cytosol)
   Genes: k141_446_81 or k141_779_39

41. Mannose-1-phosphate guanylyltransferase (GDP) (MAN1PT2), EC 2.7.7.22
   GDP + H+ + D-Mannose 1-phosphate → GDP-D-mannose + Phosphate  (cytosol)
   Genes: k141_101_117 or k141_190_43 or k141_243_98 or k141_532_4

42. Myo-inositol 1-phosphatase (MI1PP), EC 3.1.3.25
   H2O + 1D-myo-Inositol 1-phosphate → Myo-Inositol + Phosphate  (cytosol)
   Genes: k141_370_44 or k141_534_5 or k141_694_174

43. Undecaprenyl-diphosphatase (UDCPDP)
   H2O + Undecaprenyl diphosphate → H+ + Phosphate + Undecaprenyl phosphate  (cytosol)
   Genes: k141_478_349 or k141_750_23

44. Undecaprenyl-diphosphatase (periplasm) (UDCPDPex)
   H2O + Undecaprenyl diphosphate → H+ + Phosphate + Undecaprenyl phosphate  (extracellular space)
   Genes: k141_478_349 or k141_750_23

Genes: k141_478_43, k141_683_28, k141_683_37, k141_672_16, k141_696_94, k141_824_21, k141_370_36, k141_47_12, k141_683_33, k141_478_197, k141_696_37, k141_478_168, k141_686_26, k141_101_117, k141_779_22, k141_74_73, k141_446_81, k141_779_39, k141_190_43, k141_243_98, k141_532_4, k141_370_44, k141_534_5, k141_694_174, k141_182_105, k141_370_212, k141_243_135, k141_373_38, k141_101_20, k141_370_211, k141_132_1, k141_182_107, k141_370_215, k141_182_106, k141_370_213, k141_370_216, k141_42_20, k141_373_34, k141_432_354, k141_478_349, k141_750_23, k141_132_4, k141_691_42